Pathway: Flagellar assembly - Listeria monocytogenes 08-5923 (serotype 1/2a)
KEGG pathway lmy02040
Organism: Listeria monocytogenes 08-5923 (serotype 1/2a) (Prokaryotes > Bacteria > Bacilli > Listeria)
Genes are placed on KEGG's reference pathway by orthology. The organism may not use every step.
Class: Cellular Processes > Cell motility

## Genes
  fliE (LM5923_0746): flagellar hook-basal body protein FliE [K02408]
  fliF (LM5923_0747): flagellar MS-ring protein [K02409]
  fliG (LM5923_0748): flagellar motor switch protein G [K02410]
  fliH (LM5923_0749): flagellar assembly protein H [K02411]
  fliI (LM5923_0750): flagellum-specific ATP synthase [K02412; EC 7.4.2.8]
  fliM (LM5923_0733): flagellar motor switch protein FliM [K02416]
  LM5923_0734: flagellar motor switch protein [K02417]
  LM5923_0727: flagellar motor switch protein [K02417]
  LM5923_0732: flagellar motor switch protein [K02417]
  fliP (LM5923_0710): flagellar biosynthesis protein FliP [K02419]
  fliQ (LM5923_0711): flagellar biosynthesis protein FliQ [K02420]
  fliR (LM5923_0712): flagellar biosynthesis protein FliR [K02421]
  flhA (LM5923_0714): flagellar biosynthesis protein FlhA [K02400]
  flhB (LM5923_0713): flagellar biosynthesis protein FlhB [K02401]
  flgB (LM5923_0744): flagellar basal body rod protein FlgB [K02387]
  flgC (LM5923_0745): flagellar basal body rod protein FlgC [K02388]
  flgD (LM5923_0730): flagellar basal body rod modification protein [K02389]
  flgE (LM5923_0731): flagellar hook protein FlgE [K02390]
  flgG (LM5923_0716): flagellar basal body rod protein FlgG [K02392]
  flgK (LM5923_0739): flagellar hook-associated protein FlgK [K02396]
  flgL (LM5923_0740): flagellar hook-associated protein FlgL [K02397]
  flaA (LM5923_0724): flagellin [K02406]
  fliD (LM5923_0741): flagellar capping protein [K02407]
  LM5923_0742: hypothetical protein [K02422]
  LM5923_0719: flagellar motor protein MotA [K02556]
  motB (LM5923_0720): hypothetical protein [K02557]
  rpoD (LM5923_1548): RNA polymerase sigma factor RpoD [K03086]
  sigL (LM5923_2605): RNA polymerase factor sigma-54 [K03092]
